Fatty acid oxidation in Enterococcus faecalis TX0017
Subsystem of AGORA2 Enterococcus faecalis TX0017, a genome-scale metabolic model of Enterococcus faecalis TX0017, version 2.01. It holds 5 reactions and 10 genes.

- Water + O-Acylcarnitine ⇌ R total + L-Carnitine + proton in the cytosol. O-Acylcarnitine acylhydrolase, encoded by HMPREF9500_RS07570 or WP_002355326.1.
- Acetyl-CoA + ATP + Bicarbonate → ADP + proton + Malonyl-CoA + hydrogenphosphate in the cytosol. Acetyl Coenzyme A Carboxylase (EC 6.4.1.2), encoded by HMPREF9500_RS06610.
- acyl carrier protein + Malonyl-CoA ⇌ Coenzyme A + Malonyl-[acyl-carrier protein] in the cytosol. Malonyl Coenzyme A-Acp Transacylase (EC 2.3.1.85), encoded by WP_002356280.1 or HMPREF9500_RS08845.
- acyl carrier protein + Acetyl-CoA ⇌ Acetyl-ACP + Coenzyme A in the cytosol. Acetyl Coenzyme A Acp Transacylase (EC 2.3.1.38), encoded by HMPREF9500_RS08860 and (HMPREF9500_RS08835 or HMPREF9500_RS13375).
- O2 + Palmitoyl-CoA (n-C16:0CoA) + All-trans-Retinol → Retinyl Palmitate + Coenzyme A + Water in the cytosol. Palmitoyl-CoA:retinol O-acyltransferase, encoded by WP_002355836.1 or HMPREF9500_RS11705.

Genes: HMPREF9500_RS07570, WP_002355326.1, HMPREF9500_RS06610, HMPREF9500_RS08860, HMPREF9500_RS08835, HMPREF9500_RS13375, WP_002356280.1, HMPREF9500_RS08845, WP_002355836.1, HMPREF9500_RS11705